Path2Models BMID000000140741: Porphyrin and chlorophyll metabolism
Organism: Dehalococcoides sp. (strain CBDB1)
24 reactions and 26 genes.
The model assigns no subsystems; reactions are grouped by the KEGG pathway of their KEGG reaction, so a group may be only a fragment of its pathway. Arrows are two-way because the pipeline did not curate directions.

1. ATP:cob(I)yrinic acid-a,c-diamide Cobeta-adenosyltransferase (MNXR55175_i), EC 2.5.1.17
   H(+) + ATP + Cob(I)yrinate a,c diamide <-> adenosylcob(III)yrinate a,c-diamide + triphosphate(4-)  (intracellular)
   Genes: cbdb_A1069 or cbdb_A1141 or cbdb_A253

2. R05225 (MNXR36170_i), EC 6.3.5.10
   4 H(+) + 4 ADP + adenosylcobyrate + 4 L-glutamate + 4 phosphate <-> adenosylcob(III)yrinate a,c-diamide + 4 H2O + 4 ATP + 4 L-glutamine zwitterion  (intracellular)
   Genes: cbdb_A890 or MetaCyc_GJXW_773_MONOMER

3. R05224 (MNXR36169_i), EC 6.3.5.9
   2 H2O + 2 ATP + 2 L-glutamine zwitterion + hydrogenobyrinate <-> 2 H(+) + 2 ADP + 2 L-glutamate + 2 phosphate + hydrogenobyrinate a,c-diamide  (intracellular)
   Genes: cbdb_A149 or MetaCyc_GJXW_127_MONOMER

4. L-glutamate:tRNA(Glu) ligase (AMP-forming) (MNXR48752_i), EC 6.1.1.17, 6.1.1.24
   ATP + L-glutamate + tRNA(Glu) <-> diphosphate(3-) + AMP + L-glutamyl-tRNA(Glu)  (intracellular)
   Genes: cbdb_A1316 or MetaCyc_GJXW_1130_MONOMER

5. R05222 (MNXR356_i), EC 2.7.7.62
   H(+) + GTP + adenosylcobinamide phosphate(1-) <-> diphosphate(3-) + adenosylcobinamide-GDP  (intracellular)
   Genes: cbdb_A644 or MetaCyc_GJXW_546_MONOMER

6. R05223 (MNXR496_i), EC 2.7.8.26
   H(+) + GMP(3-) + adenosylcobalamin <-> adenosylcobinamide-GDP + alpha-ribazole  (intracellular)
   Genes: cbdb_A642 or MetaCyc_GJXW_544_MONOMER

7. R04594 (MNXR4671_i), EC 3.1.3.73
   alpha-ribazole + phosphate <-> alpha-ribazole 5'-phosphate(2-) + H2O  (intracellular)
   Genes: cbdb_A643 or MetaCyc_GJXW_545_MONOMER

8. Nicotinate-nucleotide:dimethylbenzimidazole phospho-D-ribosyltransferase (MNXR3837_i), EC 2.4.2.21
   H(+) + alpha-ribazole 5'-phosphate(2-) + nicotinate <-> 5,6-dimethylbenzimidazole + nicotinate beta-D-ribonucleotide  (intracellular)
   Genes: cbdb_A641 or MetaCyc_GJXW_543_MONOMER

9. cobyrinate:L-glutamine amido-ligase (ADP-forming) (MNXR36227_i), EC 6.3.5.11
   2 H(+) + 2 ADP + 2 L-glutamate + 2 phosphate + cob(II)yrinic acid a,c diamide(4-) <-> cob(II)yrinate(6-) + 2 H2O + 2 ATP + 2 L-glutamine zwitterion  (intracellular)
   Genes: cbdb_A149

10. hydrogenobyrinic-acid-a,c-diamide:cobalt cobalt-ligase (ADP-forming) (MNXR55153_i), EC 6.6.1.2
   H2O + ATP + Co(2+) + hydrogenobyrinate a,c-diamide <-> 3 H(+) + ADP + phosphate + cob(II)yrinic acid a,c diamide(4-)  (intracellular)

11. ATP:cobinamide Cobeta-adenosyltransferase (MNXR1053_i), EC 2.5.1.17
   H(+) + cob(I)inamide + ATP <-> triphosphate(4-) + adenosylcobinamide  (intracellular)
   Genes: cbdb_A1069 or cbdb_A1141 or cbdb_A253 or MetaCyc_GJXW_214_MONOMER or MetaCyc_GJXW_927_MONOMER or MetaCyc_GJXW_992_MONOMER

12. R05221 (MNXR495_i), EC 2.7.1.156
   H(+) + ADP + adenosylcobinamide phosphate(1-) <-> ATP + adenosylcobinamide  (intracellular)
   Genes: cbdb_A644 or MetaCyc_GJXW_546_MONOMER

13. R06558 (MNXR60183_i), EC 2.7.1.156
   H(+) + GTP + adenosylcobinamide <-> H(+) + GDP(2-) + adenosylcobinamide phosphate(1-)  (intracellular)
   Genes: cbdb_A644

14. adenosylcobyric acid:(R)-1-aminopropan-2-yl phosphate ligase (MNXR469_i), EC 6.3.1.10
   H(+) + ADP + adenosylcobinamide phosphate(1-) + phosphate <-> (R)-1-ammoniopropan-2-yl phosphate(1-) + ATP + adenosylcobyrate  (intracellular)
   Genes: cbdb_A1067 or cbdb_A638 or MetaCyc_GJXW_541_MONOMER

15. adenosylcobyric acid:(R)-1-aminopropan-2-ol ligase (ADP-forming) (MNXR468_i), EC 6.3.1.10
   H(+) + adenosylcobinamide + ADP + phosphate <-> (2R)-2-hydroxypropylammonium + ATP + adenosylcobyrate  (intracellular)
   Genes: cbdb_A1067 or cbdb_A638

16. adenosylcobinamide amidohydrolase (MNXR494_i), EC 3.5.1.90
   H2O + adenosylcobinamide <-> (2R)-2-hydroxypropylammonium + adenosylcobyrate  (intracellular)
   Genes: cbdb_A1067 or cbdb_A638

17. L-threonine-O-3-phosphate carboxy-lyase (MNXR5061_i), EC 4.1.1.81
   H(+) + O-phosphonato-L-threonine(2-) <-> CO(2) + (R)-1-ammoniopropan-2-yl phosphate(1-)  (intracellular)
   Genes: MetaCyc_GJXW_542_MONOMER

18. coproporphyrinogen-III:S-adenosyl-L-methionine oxidoreductase(decarboxylating) (MNXR1273_i), EC 1.3.99.22
   2 CO(2) + 2 5'-deoxyadenosine + protoporphyrinogen(2-) + 2 L-methionine zwitterion <-> 2 S-adenosyl-L-methionine + coproporphyrinogen III(4-)  (intracellular)
   Genes: cbdb_A840 or MetaCyc_GJXW_728_MONOMER

19. S-adenosyl-L-methionine:precorrin-4 C11 methyltransferase (MNXR4113_i), EC 2.1.1.133
   H(+) + precorrin-5(8-) + S-adenosyl-L-homocysteine <-> precorrin-4(8-) + S-adenosyl-L-methionine  (intracellular)

20. Coproporphyrinogen:oxygen oxidoreductase(decarboxylating) (MNXR1272_i), EC 1.3.3.3
   2 H(+) + dioxygen + coproporphyrinogen III(4-) <-> 2 CO(2) + 2 H2O + protoporphyrinogen(2-)  (intracellular)
   Genes: cbdb_A840

21. Uroporphyrinogen-III carboxy-lyase (MNXR5288_i), EC 4.1.1.37
   4 H(+) + uroporphyrinogen III(8-) <-> 4 CO(2) + coproporphyrinogen III(4-)  (intracellular)

22. ATP:cob(I)alamin Co-beta-adenosyltransferase (MNXR39725_i), EC 2.5.1.17
   H(+) + ATP + cob(I)alamin <-> triphosphate(4-) + adenosylcobalamin  (intracellular)
   Genes: MetaCyc_GJXW_214_MONOMER or MetaCyc_GJXW_927_MONOMER or MetaCyc_GJXW_992_MONOMER

23. protoheme ferro-lyase (protoporphyrin-forming) (MNXR55401_i), EC 4.99.1.1
   2 H(+) + heme b <-> Fe(2+) + Protoporphyrin  (intracellular)

24. Precorrin 8X 11,12-methylmutase (MNXR32101_i), EC 5.4.1.2
   H(+) + precorrin-8X(7-) <-> hydrogenobyrinate  (intracellular)

Genes: cbdb_A840, MetaCyc_GJXW_728_MONOMER, cbdb_A1316, MetaCyc_GJXW_1130_MONOMER, cbdb_A149, MetaCyc_GJXW_127_MONOMER, cbdb_A1069, cbdb_A1141, cbdb_A253, cbdb_A890, MetaCyc_GJXW_773_MONOMER, MetaCyc_GJXW_214_MONOMER, MetaCyc_GJXW_927_MONOMER, MetaCyc_GJXW_992_MONOMER, cbdb_A644, MetaCyc_GJXW_546_MONOMER, cbdb_A642, MetaCyc_GJXW_544_MONOMER, cbdb_A643, MetaCyc_GJXW_545_MONOMER, cbdb_A641, MetaCyc_GJXW_543_MONOMER, cbdb_A1067, cbdb_A638, MetaCyc_GJXW_541_MONOMER, MetaCyc_GJXW_542_MONOMER